# Propanoate metabolism - Brevundimonas sp. 'scallop'
KEGG pathway bres00640
Organism: Brevundimonas sp. 'scallop' (Prokaryotes > Bacteria > Alphaproteobacteria > Brevundimonas)
Derived from the reference map by orthology, which does not show that the pathway is active here.
Class: Metabolism > Carbohydrate metabolism

## Propanoyl-CoA metabolism, propanoyl-CoA => succinyl-CoA (module M00741, complete in this genome)
1. Propanoyl-CoA => (S)-Methylmalonyl-CoA. ATP + Propanoyl-CoA + HCO3- <=> ADP + Orthophosphate + (S)-Methylmalonyl-CoA (R01859, EC 6.4.1.3). Catalysed by propionyl-CoA carboxylase alpha subunit: E4341_11850; propionyl-CoA carboxylase beta subunit: E4341_11855.
2. (S)-Methylmalonyl-CoA <=> (R)-Methylmalonyl-CoA. (R)-Methylmalonyl-CoA <=> (S)-Methylmalonyl-CoA (R02765, EC 5.1.99.1). Catalysed by methylmalonyl-CoA/ethylmalonyl-CoA epimerase: mce (E4341_11835).
3. (R)-Methylmalonyl-CoA <=> Succinyl-CoA (R00833, EC 5.4.99.2). Catalysed by methylmalonyl-CoA mutase: scpA (E4341_11840), E4341_11845.

## Further reactions
* Propenoyl-CoA <=> 3-Hydroxypropionyl-CoA. 3-Hydroxypropionyl-CoA <=> Propenoyl-CoA + H2O (R03045, EC 4.2.1.17). Catalysed by 3-hydroxyacyl-CoA dehydrogenase / enoyl-CoA hydratase / 3-hydroxybutyryl-CoA epimerase: E4341_02805.
* 3-Oxopropanoate => Acetyl-CoA. 3-Oxopropanoate + CoA + NAD+ <=> Acetyl-CoA + CO2 + NADH + H+ (R00705, EC 1.2.1.18, 1.2.1.27). Catalysed by malonate-semialdehyde dehydrogenase (acetylating) / methylmalonate-semialdehyde dehydrogenase: E4341_10990.
* 3-Oxopropanoate => Acetyl-CoA. 3-Oxopropanoate + CoA + NADP+ <=> Acetyl-CoA + CO2 + NADPH + H+ (R00706, EC 1.2.1.18). Catalysed by malonate-semialdehyde dehydrogenase (acetylating) / methylmalonate-semialdehyde dehydrogenase: E4341_10990.
* Propanoyl-CoA <=> Propionyladenylate. Propionyladenylate + CoA <=> AMP + Propanoyl-CoA (R00926, EC 6.2.1.1). Catalysed by acetyl-CoA synthetase: acs (E4341_00185).
* Propionyladenylate <=> Propanoate. ATP + Propanoate <=> Diphosphate + Propionyladenylate (R01354, EC 6.2.1.1). Catalysed by acetyl-CoA synthetase: acs.
* Thiamin diphosphate + 2-Oxobutanoate => 2-(alpha-Hydroxypropyl)thiamine diphosphate. 2-Oxobutanoate + Thiamin diphosphate <=> 2-(alpha-Hydroxypropyl)thiamine diphosphate + CO2 (R10996, EC 1.2.4.4). Catalysed by 2-oxoisovalerate dehydrogenase E1 component subunit alpha: E4341_02195; 2-oxoisovalerate dehydrogenase E1 component subunit beta: E4341_02200.
* 2-(alpha-Hydroxypropyl)thiamine diphosphate + Enzyme N6-(lipoyl)lysine <=> Enzyme N6-(S-propyldihydrolipoyl)lysine + Thiamin diphosphate (R10997, EC 1.2.4.4). Catalysed by 2-oxoisovalerate dehydrogenase E1 component subunit alpha: E4341_02195; 2-oxoisovalerate dehydrogenase E1 component subunit beta: E4341_02200.
* Enzyme N6-(S-propyldihydrolipoyl)lysine => Enzyme N6-(dihydrolipoyl)lysine + Propanoyl-CoA. Propanoyl-CoA + Enzyme N6-(dihydrolipoyl)lysine <=> CoA + Enzyme N6-(S-propyldihydrolipoyl)lysine (R10998, EC 2.3.1.168). Catalysed by 2-oxoisovalerate dehydrogenase E2 component (dihydrolipoyl transacylase): E4341_02205.
* Enzyme N6-(dihydrolipoyl)lysine => Enzyme N6-(lipoyl)lysine. Enzyme N6-(dihydrolipoyl)lysine + NAD+ <=> Enzyme N6-(lipoyl)lysine + NADH + H+ (R07618, EC 1.8.1.4). Catalysed by dihydrolipoyl dehydrogenase: lpdA (E4341_02215), lpdA (E4341_03290), lpdA (E4341_09605), lpdA (E4341_11235).
* Acetyl-CoA => Malonyl-CoA. ATP + Acetyl-CoA + HCO3- <=> ADP + Orthophosphate + Malonyl-CoA (R00742, EC 6.4.1.2). Catalysed by acetyl-CoA carboxylase, biotin carboxylase subunit: accC (E4341_07030); acetyl-CoA carboxylase carboxyl transferase subunit alpha: E4341_10425; acetyl-CoA carboxylase carboxyl transferase subunit beta: E4341_03710; acetyl-CoA carboxylase biotin carboxyl carrier protein: accB (E4341_07035).
* (S)-Methylmalonate semialdehyde => Propanoyl-CoA. (S)-Methylmalonate semialdehyde + CoA + NAD+ <=> Propanoyl-CoA + CO2 + NADH + H+ (R00935, EC 1.2.1.27). Catalysed by malonate-semialdehyde dehydrogenase (acetylating) / methylmalonate-semialdehyde dehydrogenase: E4341_10990.
* Succinate <=> Succinyl-CoA. ATP + Succinate + CoA <=> ADP + Orthophosphate + Succinyl-CoA (R00405, EC 6.2.1.5). Catalysed by succinyl-CoA synthetase alpha subunit: sucD (E4341_01005); succinyl-CoA synthetase beta subunit: sucC (E4341_01010).

## Modules complete in this genome
* Propanoyl-CoA metabolism, propanoyl-CoA => succinyl-CoA (M00741)
